One subsystem of AGORA2 Escherichia coli KTE104, a genome-scale metabolic model of Escherichia coli KTE104, version 2.01: 3 reactions and 8 genes.

- 2 H+ + 2 superoxide => Hydrogen peroxide + O2 in the cytosol. Superoxide Dismutase (EC 1.15.1.1), encoded by WI5_RS04015 or (WI5_RS16655 or WP_000007283.1) or WI5_RS16700.
- Hydrogen peroxide + Reduced thioredoxin => 2 H2O + Oxidized thioredoxin in the cytosol. hydrogen peroxide reductase (thioredoxin) (EC 1.11.1.7), encoded by WP_001468205.1 or WI5_RS05255.
- 2 Hydrogen peroxide => 2 H2O + O2 in the cytosol. Hydrogen-Peroxide:Hydrogen-Peroxide Oxidoreductase Ec:1.11.1.6, encoded by (WI5_RS03795 or WI5_RS16285) or (WI5_RS16285 or WI5_RS03795).

Genes: WI5_RS04015, WI5_RS16655, WP_000007283.1, WI5_RS16700, WP_001468205.1, WI5_RS05255, WI5_RS03795, WI5_RS16285

Subsystem: ROS detoxification